AGORA2 Escherichia coli EPEC C342 62: Miscellaneous
Organism: Escherichia coli EPEC C342 62
16 reactions and 29 genes.

- ADP + beta-L-Aldose 1-phosphate <-> ADP-aldose + phosphate in the cytosol. ADP:alpha-D-aldose-1-phosphate adenylyltransferase, encoded by WP_001090383.1.
- Amide + H2O <-> R total + Ammonium in the cytosol. Amide hydrolase, encoded by BE74_RS01845 or WP_001467662.1.
- 2,3-bisphosphonato-D-glycerate(5-) + ATP + H+ <-> ADP + Cyclic 2,3-bisphospho-D-glycerate + phosphate in the cytosol. cyclic 2,3-diphosphoglycerate synthase, encoded by WP_001219242.1 or BE74_RS08080.
- L-arginine + Glyceraldehyde 3-phosphate <-> H+ + L-N2-(2-Carboxyethyl)arginine + phosphate in the cytosol. D-Glyceraldehyde 3-phosphate phosphatase, encoded by BE74_RS05585 or WP_000357259.1.
- CO2 + H2O <-> H+ + Bicarbonate in the cytosol. Carboxylic Acid Dissociation (EC 4.2.1.1), encoded by WP_000658656.1 or WP_000651599.1 or BE74_RS21055 or BE74_RS22060.
- Peptidylproline-(Omega=0) <-> Peptidylproline-(Omega=180) in the cytosol. Peptidylproline Cis-Trans-Isomerase (EC 5.2.1.8), encoded by WP_000969363.1 or WP_000861334.1.
- N-Substituted-Aminoacyl-tRNA + H2O -> N-Substituted-Amino-Acid + tRNA in the cytosol. Aminoacyl-tRNA Aminoacylhydrolase (EC 3.1.1.29), encoded by BE74_RS02560.
- Peptide-2-[3-Carboxy-3-(Methylammonio)Propyl]-L-Histidine + S-Adenosyl-L-homocysteine + H+ <-> Peptide-2-(3-Carboxy-3-Aminopropyl)-L-Histidine + S-Adenosyl-L-methionine in the cytosol. S-Adenosyl-L-Methionine:2- (3-Carboxy-3-Aminopropyl)-L-Histidine Methyltransferase (EC 2.1.1.98), encoded by WP_000068701.1.
- 2-Hydroxymethylnaphthalene + NAD+ <-> 2-Naphthaldehyde + H+ + NADH in the cytosol. alcohol:NAD+ oxidoreductase, encoded by WP_000737339.1 or BE74_RS00830 or BE74_RS16055 or BE74_RS14650 or WP_000855625.1 or BE74_RS03670 or BE74_RS21110.
- 1-Hydroxymethylnaphthalene + NAD+ <-> 1-Naphthaldehyde + H+ + NADH in the cytosol. alcohol:NAD+ oxidoreductase, encoded by BE74_RS00830 or WP_000737339.1 or BE74_RS14650 or BE74_RS16055 or WP_000855625.1 or BE74_RS03670 or BE74_RS21110.
- H2O + Phosphate monoester <-> H+ + alcohol + phosphate in the cytosol. Orthophosphoric-monoester phosphohydrolase (alkaline optimum), encoded by WP_000114234.1.
- NAD+ + Peptide diphthamide <-> H+ + Nicotinamide + Peptide N-(ADP-D-ribosyl)diphthamide in the cytosol. NAD+:peptide-diphthamide N-(ADP-D-ribosyl)transferase, encoded by WP_000477808.1 or BE74_RS22765.
- Primary alcohol + NAD+ <-> Aldehyde + H+ + NADH in the cytosol. primary_alcohol:NAD+ oxidoreductase, encoded by BE74_RS16055 or BE74_RS14650 or WP_000737339.1 or BE74_RS00830 or BE74_RS21110 or BE74_RS03670 or WP_000855625.1.
- [Acetyl-CoA carboxylase] phosphate + H2O <-> [Acetyl-CoA carboxylase] + H+ + phosphate in the cytosol. [Acetyl-CoA carboxylase] phosphate phosphohydrolase, encoded by WP_000482901.1 or WP_000057871.1.
- Hydrogen peroxide + methanol -> formaldehyde + 2 H2O in the cytosol. Peroxidase (Multiple Substrates) (EC 1.11.1.21, 1.11.1.6, 1.11.1.7), encoded by (BE74_RS01915 or BE74_RS13590) or BE74_RS01915.
- Secondary alcohol + NAD+ <-> H+ + Ketone + NADH in the cytosol. Secondary_alcohol:NAD+ oxidoreductase, encoded by WP_000855625.1 or BE74_RS03670 or BE74_RS21110 or BE74_RS00830 or WP_000737339.1 or BE74_RS16055 or BE74_RS14650.